One subsystem of sazorense (SophiaSantos/DesignOptimizationMicrobialCommunities), a genome-scale metabolic model of an organism or community that the file does not name: 52 reactions.
The model file names no subsystems; reactions are grouped by the subsystem or pathway that their identifiers have in BiGG, VMH, KEGG or MetaCyc, so a group may be only a fragment of its pathway.

1. GTP + H2O => GMP + Diphosphate
   GTP + H2O → Diphosphate + GMP  (cytoplasmic)

2. Guanine + 5-Phospho-alpha-D-ribose 1-diphosphate => GMP + Diphosphate
   Diphosphate + GMP → Guanine + 5-Phospho-alpha-D-ribose 1-diphosphate  (cytoplasmic)

3. Deoxyguanosine + Orthophosphate <=> Guanine + 2-Deoxy-D-ribose 1-phosphate
   Orthophosphate + Deoxyguanosine ⇌ 2-Deoxy-D-ribose 1-phosphate + Guanine  (cytoplasmic)

4. Deoxyinosine + Orthophosphate <=> Hypoxanthine + 2-Deoxy-D-ribose 1-phosphate
   Orthophosphate + Deoxyinosine ⇌ Hypoxanthine + 2-Deoxy-D-ribose 1-phosphate  (cytoplasmic)

5. Adenine + 2-Deoxy-D-ribose 1-phosphate <=> Deoxyadenosine + Orthophosphate
   2-Deoxy-D-ribose 1-phosphate + Adenine ⇌ Deoxyadenosine + Orthophosphate  (cytoplasmic)

6. Deoxyadenosine + H2O => Deoxyinosine + Ammonia
   Deoxyadenosine + H2O → Ammonia + Deoxyinosine  (cytoplasmic)

7. Inosine + Orthophosphate <=> Hypoxanthine + alpha-D-Ribose 1-phosphate
   Inosine + Orthophosphate ⇌ Hypoxanthine + alpha-D-Ribose 1-phosphate  (cytoplasmic)

8. Xanthine + alpha-D-Ribose 1-phosphate <=> Xanthosine + Orthophosphate
   alpha-D-Ribose 1-phosphate + Xanthine ⇌ Xanthosine + Orthophosphate  (cytoplasmic)

9. Guanosine + Orthophosphate <=> Guanine + alpha-D-Ribose 1-phosphate
   Guanosine + Orthophosphate ⇌ alpha-D-Ribose 1-phosphate + Guanine  (cytoplasmic)

10. Adenosine + Orthophosphate <=> Adenine + alpha-D-Ribose 1-phosphate
   Adenosine + Orthophosphate ⇌ alpha-D-Ribose 1-phosphate + Adenine  (cytoplasmic)

11. L-Glutamine + 5-Phospho-alpha-D-ribose 1-diphosphate + H2O <=> 5-Phosphoribosylamine + Diphosphate + L-Glutamate
   L-Glutamine + H2O + 5-Phospho-alpha-D-ribose 1-diphosphate ⇌ Diphosphate + 5-Phosphoribosylamine + L-Glutamate  (cytoplasmic)

12. ATP + 5-Phosphoribosylamine + Glycine => ADP + Orthophosphate + 5'-Phosphoribosylglycinamide
   5-Phosphoribosylamine + Glycine + ATP → ADP + 5'-Phosphoribosylglycinamide + Orthophosphate  (cytoplasmic)

13. Tetrahydrofolate + 5'-Phosphoribosyl-N-formylglycinamide <=> 10-Formyltetrahydrofolate + 5'-Phosphoribosylglycinamide
   Tetrahydrofolate + 5'-Phosphoribosyl-N-formylglycinamide ⇌ 5'-Phosphoribosylglycinamide + 10-Formyltetrahydrofolate  (cytoplasmic)

14. Tetrahydrofolate + 1-(5'-Phosphoribosyl)-5-formamido-4-imidazolecarboxamide <=> 10-Formyltetrahydrofolate + 1-(5'-Phosphoribosyl)-5-amino-4-imidazolecarboxamide
   Tetrahydrofolate + 1-(5'-Phosphoribosyl)-5-formamido-4-imidazolecarboxamide ⇌ 10-Formyltetrahydrofolate + 1-(5'-Phosphoribosyl)-5-amino-4-imidazolecarboxamide  (cytoplasmic)

15. 1-(5'-Phosphoribosyl)-5-amino-4-(N-succinocarboxamide)-imidazole <=> Fumarate + 1-(5'-Phosphoribosyl)-5-amino-4-imidazolecarboxamide
   1-(5'-Phosphoribosyl)-5-amino-4-(N-succinocarboxamide)-imidazole ⇌ Fumarate + 1-(5'-Phosphoribosyl)-5-amino-4-imidazolecarboxamide  (cytoplasmic)

16. N6-(1,2-Dicarboxyethyl)-AMP <=> Fumarate + AMP
   N6-(1,2-Dicarboxyethyl)-AMP ⇌ Fumarate + AMP  (cytoplasmic)

17. ATP + Xanthosine 5'-phosphate + Ammonia <=> AMP + Diphosphate + GMP
   Ammonia + ATP + Xanthosine 5'-phosphate ⇌ Diphosphate + AMP + GMP  (cytoplasmic)

18. ATP + GMP <=> ADP + GDP
   ATP + GMP ⇌ ADP + GDP  (cytoplasmic)

19. GMP + H2O => Guanosine + Orthophosphate
   H2O + GMP → Guanosine + Orthophosphate  (cytoplasmic)

20. ATP + GDP => ADP + GTP
   ATP + GDP → ADP + GTP  (cytoplasmic)

21. ATP + 5'-Phosphoribosyl-N-formylglycinamide + L-Glutamine + H2O => ADP + Orthophosphate + 2-(Formamido)-N1-(5'-phosphoribosyl)acetamidine + L-Glutamate
   L-Glutamine + 5'-Phosphoribosyl-N-formylglycinamide + ATP + H2O → ADP + Orthophosphate + L-Glutamate + 2-(Formamido)-N1-(5'-phosphoribosyl)acetamidine  (cytoplasmic)

22. ATP + 2-(Formamido)-N1-(5'-phosphoribosyl)acetamidine => ADP + Orthophosphate + Aminoimidazole ribotide
   ATP + 2-(Formamido)-N1-(5'-phosphoribosyl)acetamidine → ADP + Orthophosphate + Aminoimidazole ribotide  (cytoplasmic)

23. ATP + Aminoimidazole ribotide + HCO3- => ADP + Orthophosphate + 5-Carboxyamino-1-(5-phospho-D-ribosyl)imidazole
   ATP + Aminoimidazole ribotide + HCO3- + H+ → ADP + Orthophosphate + 5-Carboxyamino-1-(5-phospho-D-ribosyl)imidazole  (cytoplasmic)

24. 5-Carboxyamino-1-(5-phospho-D-ribosyl)imidazole => 1-(5-Phospho-D-ribosyl)-5-amino-4-imidazolecarboxylate
   5-Carboxyamino-1-(5-phospho-D-ribosyl)imidazole → 1-(5-Phospho-D-ribosyl)-5-amino-4-imidazolecarboxylate  (cytoplasmic)

25. ATP + 1-(5-Phospho-D-ribosyl)-5-amino-4-imidazolecarboxylate + L-Aspartate => ADP + Orthophosphate + 1-(5'-Phosphoribosyl)-5-amino-4-(N-succinocarboxamide)-imidazole
   L-Aspartate + ATP + 1-(5-Phospho-D-ribosyl)-5-amino-4-imidazolecarboxylate → ADP + 1-(5'-Phosphoribosyl)-5-amino-4-(N-succinocarboxamide)-imidazole + Orthophosphate  (cytoplasmic)

26. dGMP + H2O => Deoxyguanosine + Orthophosphate
   dGMP + H2O → Orthophosphate + Deoxyguanosine  (cytoplasmic)

27. AMP + H2O => Adenosine + Orthophosphate
   AMP + H2O → Adenosine + Orthophosphate  (cytoplasmic)

28. ATP + Adenosine => ADP + AMP
   Adenosine + ATP → ADP + AMP  (cytoplasmic)

29. GDP + Thioredoxin => dGDP + Thioredoxin disulfide + H2O
   GDP + Thioredoxin → dGDP + Thioredoxin disulfide + H2O  (cytoplasmic)

30. ATP + dGDP <=> ADP + dGTP
   dGDP + ATP ⇌ dGTP + ADP  (cytoplasmic)

31. ATP + dGMP <=> ADP + dGDP
   dGMP + ATP ⇌ ADP + dGDP  (cytoplasmic)

32. 1-(5'-Phosphoribosyl)-5-formamido-4-imidazolecarboxamide <=> IMP + H2O
   1-(5'-Phosphoribosyl)-5-formamido-4-imidazolecarboxamide ⇌ IMP + H2O  (cytoplasmic)

33. IMP + H2O => Inosine + Orthophosphate
   IMP + H2O → Inosine + Orthophosphate  (cytoplasmic)

34. Hypoxanthine + 5-Phospho-alpha-D-ribose 1-diphosphate => IMP + Diphosphate
   Diphosphate + IMP → Hypoxanthine + 5-Phospho-alpha-D-ribose 1-diphosphate  (cytoplasmic)

35. GTP + IMP + L-Aspartate => GDP + Orthophosphate + N6-(1,2-Dicarboxyethyl)-AMP
   L-Aspartate + GTP + IMP → Orthophosphate + GDP + N6-(1,2-Dicarboxyethyl)-AMP  (cytoplasmic)

36. IMP + NAD+ + H2O <=> Xanthosine 5'-phosphate + NADH + H+
   IMP + NAD+ + H2O ⇌ NADH + Xanthosine 5'-phosphate + H+  (cytoplasmic)

37. Xanthosine 5'-phosphate + Diphosphate => Xanthine + 5-Phospho-alpha-D-ribose 1-diphosphate
   Diphosphate + Xanthosine 5'-phosphate → Xanthine + 5-Phospho-alpha-D-ribose 1-diphosphate  (cytoplasmic)

38. Xanthosine 5'-phosphate + H2O => Xanthosine + Orthophosphate
   H2O + Xanthosine 5'-phosphate → Xanthosine + Orthophosphate  (cytoplasmic)

39. ATP + AMP <=> 2 ADP
   AMP + ATP ⇌ 2 ADP  (cytoplasmic)

40. ATP + dAMP <=> ADP + dADP
   dAMP + ATP ⇌ ADP + dADP  (cytoplasmic)

41. ATP + dADP <=> ADP + dATP
   dADP + ATP ⇌ ADP + dATP  (cytoplasmic)

42. ATP + H2O => AMP + Diphosphate
   ATP + H2O → Diphosphate + AMP  (cytoplasmic)

43. ADP + ATP <=> Orthophosphate + P1,P4-Bis(5'-adenosyl)tetraphosphate
   ADP + ATP ⇌ P1,P4-Bis(5'-adenosyl)tetraphosphate + Orthophosphate  (cytoplasmic)

44. P1,P4-Bis(5'-adenosyl)tetraphosphate + H2O => 2 ADP
   P1,P4-Bis(5'-adenosyl)tetraphosphate + H2O → 2 ADP  (cytoplasmic)

45. Adenylyl sulfate + ATP <=> Sulfate + P1,P4-Bis(5'-adenosyl)tetraphosphate
   ATP + Adenylyl sulfate ⇌ P1,P4-Bis(5'-adenosyl)tetraphosphate + Sulfate  (cytoplasmic)

46. ATP + Sulfate <=> Diphosphate + Adenylyl sulfate
   ATP + Sulfate ⇌ Diphosphate + Adenylyl sulfate  (cytoplasmic)

47. ATP + Adenylyl sulfate => ADP + 3'-Phosphoadenylyl sulfate
   ATP + Adenylyl sulfate → ADP + 3'-Phosphoadenylyl sulfate  (cytoplasmic)

48. 3'-Phosphoadenylyl sulfate + H2O => Sulfate + Adenosine 3',5'-bisphosphate
   H2O + 3'-Phosphoadenylyl sulfate → Adenosine 3',5'-bisphosphate + Sulfate  (cytoplasmic)

49. dAMP + H2O => Deoxyadenosine + Orthophosphate
   dAMP + H2O → Deoxyadenosine + Orthophosphate  (cytoplasmic)

50. Adenine + 5-Phospho-alpha-D-ribose 1-diphosphate => AMP + Diphosphate
   Diphosphate + AMP → Adenine + 5-Phospho-alpha-D-ribose 1-diphosphate  (cytoplasmic)

51. Thioredoxin + ADP => dADP + Thioredoxin disulfide + H2O
   ADP + Thioredoxin → dADP + Thioredoxin disulfide + H2O  (cytoplasmic)

52. ADP-ribose + H2O => AMP + D-Ribose 5-phosphate
   ADP-ribose + H2O → D-Ribose 5-phosphate + AMP  (cytoplasmic)

Subsystem: Purine metabolism